BiGGr 562_28394: Threonine and Lysine Metabolism
Organism: Escherichia coli (genome 562.28394)
19 reactions and 25 genes.
The model file names no subsystems; reactions are grouped by the subsystem or pathway that their identifiers have in BiGG, VMH, KEGG or MetaCyc, so a group may be only a fragment of its pathway.

- H2O + N-(3-carboxylatopropionyl)-LL-2,6-diaminopimelate(2-) -> (2S,6S)-2,6-diaminopimelic acid dizwitterion + succinate(2-) in the cytosol. succinyl-diaminopimelate desuccinylase (EC 3.5.1.18), encoded by IHKEDPDF_02479. Rhea 22608.
- (2S,6S)-2,6-diaminopimelic acid dizwitterion <-> meso-2,6-diaminopimelic acid dizwitterion in the cytosol. diaminopimelate epimerase (EC 5.1.1.7), encoded by IHKEDPDF_03809. Rhea 15393.
- meso-2,6-diaminopimelic acid dizwitterion + hydron -> CO2 + L-lysinium(1+) in the cytosol. diaminopimelate decarboxylase (EC 4.1.1.20), encoded by IHKEDPDF_02843. Rhea 15101.
- L-lysinium(1+) <-> (3S)-3,6-diammoniohexanoate in the cytosol. lysine 2,3-aminomutase (EC 5.4.3.2), encoded by IHKEDPDF_04153. Rhea 19177.
- hydron + L-lysinium(1+) -> cadaverine(2+) + CO2 in the cytosol. lysine decarboxylase (EC 4.1.1.18), encoded by IHKEDPDF_00180 or IHKEDPDF_04138. Rhea 22352.
- ATP(4-) + L-homoserine -> ADP(3-) + hydron + O-phosphonato-L-homoserine(2-) in the cytosol. homoserine kinase (EC 2.7.1.39), encoded by IHKEDPDF_00002. Rhea 13985.
- L-aspartate(1-) + ATP(4-) <-> 4-phosphonato-L-aspartic acid(2-) + ADP(3-) in the cytosol. aspartate kinase (EC 2.7.2.4), encoded by IHKEDPDF_00001 or IHKEDPDF_03940 or IHKEDPDF_04024. Rhea 23776.
- L-aspartic acid 4-semialdehyde + NADP(3-) + phosphate <-> 4-phosphonato-L-aspartic acid(2-) + hydron + NADPH(4-) in the cytosol. aspartate-semialdehyde dehydrogenase (EC 1.2.1.11), encoded by IHKEDPDF_03426. Rhea 24284.
- (S)-2,3-dihydrodipicolinate(2-) + hydron + NADPH(4-) -> NADP(3-) + (S)-2,3,4,5-tetrahydrodipicolinate(2-) in the cytosol. dihydrodipicolinate reductase (NADPH) (EC 1.3.1.26), encoded by IHKEDPDF_00028.
- L-homoserine + NADP(3-) <-> L-aspartic acid 4-semialdehyde + hydron + NADPH(4-) in the cytosol. homoserine dehydrogenase (NADPH) (EC 1.1.1.3), encoded by IHKEDPDF_03940 or IHKEDPDF_00001. Rhea 15761.
- L-aspartic acid 4-semialdehyde + pyruvate -> (S)-2,3-dihydrodipicolinate(2-) + 2 H2O + hydron in the cytosol. dihydrodipicolinate synthase, encoded by IHKEDPDF_02487. Rhea 14845.
- L-allothreonine zwitterion + NADP(3-) <-> L-2-amino-3-oxobutanoic acid + hydron + NADPH(4-) in the cytosol. L-allo-threonine dehydrogenase (EC 1.1.1.381), encoded by IHKEDPDF_01541. Rhea 30055.
- L-2-amino-3-oxobutanoic acid + hydron -> ammonioacetone + CO2 in the cytosol. L-2-amino-3-oxobutanoate decarboxylation (spontaneous) (EC 1.1.1.381), spontaneous (no gene). Rhea 25653.
- ammonioacetone + hydron + NADH(2-) <-> (2R)-2-hydroxypropylammonium + NAD(1-) in the cytosol. aminopropanol dehydrogenase reversible (EC 1.1.1.75, 2.3.1.37), encoded by IHKEDPDF_03945. Rhea 16517.
- H2O + succinyl-CoA(5-) + (S)-2,3,4,5-tetrahydrodipicolinate(2-) -> coenzyme A(4-) + L-2-succinylamino-6-oxoheptanedioate(3-) in the cytosol. tetrahydrodipicolinate succinylase (EC 2.3.1.117), encoded by IHKEDPDF_00159. Rhea 17325.
- 2-oxoglutarate(2-) + N-(3-carboxylatopropionyl)-LL-2,6-diaminopimelate(2-) <-> L-glutamate(1-) + L-2-succinylamino-6-oxoheptanedioate(3-) in the cytosol. succinyldiaminopimelate transaminase (EC 2.6.1.17), encoded by IHKEDPDF_03354 or IHKEDPDF_01303 or IHKEDPDF_01753 or IHKEDPDF_02664 or IHKEDPDF_00906. Rhea 11960.
- H2O + O-phosphonato-L-threonine(2-) -> phosphate + L-threonine zwitterion in the periplasm. phospho-L-threonine phosphatase (periplasmic) (EC 3.1.3), encoded by IHKEDPDF_04059 or IHKEDPDF_00383. Rhea 30579.
- L-allothreonine zwitterion -> acetaldehyde + glycine in the cytosol. L-allo-Threonine Aldolase, encoded by IHKEDPDF_02561 or IHKEDPDF_00869. Rhea 26209.
- L-threonine zwitterion -> acetaldehyde + glycine in the cytosol. Threonine aldolase (EC 4.1.2.48, 4.1.2.5), encoded by IHKEDPDF_02561 or IHKEDPDF_00869. Rhea 19625.